ecoli_k12 (kshitijtandon/fisabio-gapseq-workshop): D-galactarate degradation II
Organism: an organism or community that the file does not name
3 reactions and 11 genes.

1. galactarate hydro-lyase (5-dehydro-4-deoxy-D-glucarate-forming) (rxn03887_c0), EC 4.2.1.42
   D-Mucic acid => H2O + 5-Dehydro-4-deoxy-D-glucarate  (cytosol)
   Genes: NP_417562.1 or NP_417597.1

2. 5-Dehydro-4-deoxy-D-glucarate hydro-lyase (decarboxylating) (rxn01634_c0), EC 4.2.1.41
   H+ + 5-Dehydro-4-deoxy-D-glucarate => H2O + CO2 + 2,5-Dioxopentanoate  (cytosol)

3. 2,5-dioxopentanoate:NADP+ 5-oxidoreductase (rxn00196_c0), EC 1.2.1.3, 1.1.1.70
   H2O + NADP + 2,5-Dioxopentanoate <=> 2 H+ + NADPH + 2-Oxoglutarate  (cytosol)
   Genes: NP_414846.1 or NP_415816.1 or NP_415903.4 or NP_415933.1 or NP_415961.1 or NP_416042.2 or NP_416260.1 or NP_417147.1 or NP_418045.4